Aminosugar metabolism in Salmonella enterica subsp enterica serovar Agona str 61 O 08
Subsystem of AGORA2 Salmonella enterica subsp enterica serovar Agona str 61 O 08, a genome-scale metabolic model of Salmonella enterica subsp enterica serovar Agona str 61 O 08, version 2.01. It holds 20 reactions and 27 genes.

- N-acetylneuraminate -> N-acetyl-D-mannosamine + Pyruvate in the cytosol. N-Acetylneuraminate lyase (EC 4.1.3.3), encoded by (WP_001029668.1 or SA61_RS14225) or (SA61_RS14225 or WP_001029668.1).
- N-acetyl-D-mannosamine + ATP -> N-acetyl-D-mannosamine 6-phosphate(2-) + ADP + H+ in the cytosol. N-Acetyl-D-Mannosamine Kinase (EC 2.7.1.60), encoded by SA61_RS14240 or WP_000208983.1.
- N-acetyl-D-mannosamine 6-phosphate(2-) <-> N-acetyl-D-glucosamine 6-phosphate(2-) in the cytosol. N-acetylmannosamine 6-phosphate epimerase (EC 5.1.3.9), encoded by SA61_RS14235 or WP_000054439.1.
- N-acetyl-D-glucosamine 6-phosphate(2-) <-> N-Acetyl-D-glucosamine 1-phosphate in the cytosol. Phosphoacetylglucosamine Mutase (EC 5.4.2.3), encoded by WP_000816454.1 or SA61_RS24715.
- N-Acetyl-D-glucosamine 1-phosphate + H+ + UTP -> Diphosphate + UDP-N-acetyl-alpha-D-glucosamine(2-) in the cytosol. UDP-N-Acetylglucosamine Diphosphorylase (EC 2.7.7.23), encoded by 1265630.3.4054_5_4.peg.
- UDP-N-acetyl-alpha-D-glucosamine(2-) <-> UDP-N-acetyl-D-mannosamine in the cytosol. UDP-N-acetylglucosamine 2-epimerase (EC 5.1.3.14), encoded by SA61_RS26620.
- H2O + 2 NAD+ + UDP-N-acetyl-D-mannosamine -> 3 H+ + 2 NADH + UDP-N-acetyl-D-mannosaminouronate in the cytosol. UDP-N-acetyl-D-mannosamine oxidoreductase (EC 1.1.1.336), encoded by WP_000011233.1 or SA61_RS26615.
- H2O + UDP-N-acetyl-alpha-D-glucosamine(2-) <-> N-acetyl-D-mannosamine + H+ + UDP in the cytosol. UDP-N-acetyl-D-glucosamine 2-epimerase (Hydrolysis) (EC 3.2.1.183, 5.1.3.14, 5.1.3.7), encoded by SA61_RS26620.
- N-acetyl-D-mannosamine + phosphate <-> N-acetyl-D-mannosamine 6-phosphate(2-) + H2O in the cytosol. N-Acetyl-D-mannosamine 6-phosphate hydrolase, encoded by WP_000830109.1.
- UDP-N-acetyl-alpha-D-glucosamine(2-) <-> UDP-N-acetyl-D-galactosamine(2-) in the cytosol. UDP-N-Acetylglucosamine 4-Epimerase (EC 5.1.3.7), encoded by SA61_RS27705 or (SA61_RS27705 or SA61_RS21930 or WP_001265467.1).
- (R)-3-Hydroxytetradecanoyl-[acyl-carrier protein] + UDP-N-acetyl-alpha-D-glucosamine(2-) <-> acyl carrier protein + UDP-3-O-(3-hydroxytetradecanoyl)-N-acetylglucosamine in the cytosol. UDP-N-acetylglucosamine acyltransferase (EC 2.3.1.129), encoded by WP_000565950.1 or SA61_RS26840.
- Phosphoenolpyruvate + UDP-N-acetyl-alpha-D-glucosamine(2-) <-> phosphate + UDP-N-acetyl-3-O-(1-carboxyvinyl)-D-glucosamine in the cytosol. UDP-N-acetylglucosamine 1-carboxyvinyltransferase (EC 2.5.1.7), encoded by SA61_RS14385 or WP_000357288.1.
- N-acetyl-D-glucosamine 6-phosphate(2-) + H2O -> Acetate + D-Glucosamine 6-phosphate in the cytosol. N-Acetylglucosamine-6-Phosphate Deacetylase (EC 3.5.1.25), encoded by SA61_RS17840 or WP_000271186.1.
- D-Glucosamine 6-phosphate + H2O -> D-Fructose 6-phosphate + Ammonium in the cytosol. Glucosamine-6-Phosphate Deaminase (EC 3.5.99.6), encoded by SA61_RS17835 or WP_001237059.1.
- D-Fructose 6-phosphate + L-glutamine -> D-Glucosamine 6-phosphate + L-glutamate in the cytosol. Glutamine-Fructose-6-Phosphate Transaminase (EC 2.6.1.16), encoded by 1265630.3.4055.peg.
- N,N-diacetylchitobiose + H2O <-> 2 N-acetyl-D-glucosamine in the cytosol. Hexosaminidase (EC 3.2.1.52), encoded by WP_000529340.1.
- N-acetyl-D-glucosamine + ATP -> N-acetyl-D-glucosamine 6-phosphate(2-) + ADP + H+ in the cytosol. N-Acetylglucosamine Kinase (EC 2.7.1.59), no gene assigned.
- CDPglucose -> CDP-4-dehydro-6-deoxy-D-glucose + H2O in the cytosol. CDPglucose 4,6-hydro-lyase (EC 4.2.1.45), encoded by SA61_RS21940.
- UDP-glucosamine <-> UDP-galactosamine in the cytosol. UDPglucosamine 4-epimerase, encoded by WP_001265467.1 or SA61_RS21930 or SA61_RS27705.
- ATP + D-Glucosamine -> ADP + D-Glucosamine 6-phosphate + H+ in the cytosol. Hexokinase (D-Glucosamine:ATP) (EC 2.7.1.1, 2.7.1.8), no gene assigned.